ModelinRefCondition_ctp_c (bgoli/cbmpy-dev): Threonine and Lysine Metabolism
Organism: an organism or community that the file does not name
10 reactions.
The model file names no subsystems; reactions are grouped by the subsystem or pathway that their identifiers have in BiGG, VMH, KEGG or MetaCyc, so a group may be only a fragment of its pathway.

1. homoserine kinase, EC 2.7.1.39
   ATP + L-Homoserine => ADP + H+ + O-Phospho-L-homoserine  (cytosol)

2. threonine synthase, EC 4.2.3.1
   H2O + O-Phospho-L-homoserine => Phosphate + L-Threonine  (cytosol)

3. succinyl-diaminopimelate desuccinylase, EC 3.5.1.18
   H2O + N-Succinyl-LL-2,6-diaminoheptanedioate => LL-2,6-Diaminoheptanedioate + Succinate  (cytosol)

4. diaminopimelate epimerase, EC 5.1.1.7
   LL-2,6-Diaminoheptanedioate <=> meso-2,6-Diaminoheptanedioate  (cytosol)

5. diaminopimelate decarboxylase, EC 4.1.1.20
   H+ + meso-2,6-Diaminoheptanedioate => CO2 + L-Lysine  (cytosol)

6. lysine decarboxylase, EC 4.1.1.18
   H+ + L-Lysine => CO2 + 1,5-Diaminopentane  (cytosol)

7. succinyldiaminopimelate transaminase, EC 2.6.1.17
   2-Oxoglutarate + N-Succinyl-LL-2,6-diaminoheptanedioate <=> L-Glutamate + N-Succinyl-2-L-amino-6-oxoheptanedioate  (cytosol)

8. dihydrodipicolinate synthase
   Pyruvate + L-Aspartate 4-semialdehyde => H+ + 2 H2O + 2,3-Dihydrodipicolinate  (cytosol)

9. dihydrodipicolinate reductase (NADPH), EC 1.3.1.26
   H+ + Nicotinamide adenine dinucleotide phosphate - reduced + 2,3-Dihydrodipicolinate => Nicotinamide adenine dinucleotide phosphate + 2,3,4,5-Tetrahydrodipicolinate  (cytosol)

10. tetrahydrodipicolinate succinylase, EC 2.3.1.117
   H2O + 2,3,4,5-Tetrahydrodipicolinate + Succinyl-CoA => Coenzyme A + N-Succinyl-2-L-amino-6-oxoheptanedioate  (cytosol)